Pathway: Carbon metabolism - Amylibacter sp. IMCC11727
KEGG pathway amyl01200
Organism: Amylibacter sp. IMCC11727 (Prokaryotes > Bacteria > Alphaproteobacteria > Amylibacter)
Genes are placed on KEGG's reference pathway by orthology. The organism may not use every step.
Only part of this genome's gene assignments is listed here.
Class: Pathway map

Pentose phosphate pathway (Pentose phosphate cycle) (module M00004, complete in this genome)
1. beta-D-Glucose 6-phosphate => D-Glucono-1,5-lactone 6-phosphate. beta-D-Glucose 6-phosphate + NADP+ <=> D-Glucono-1,5-lactone 6-phosphate + NADPH + H+ (R02736, EC 1.1.1.363, 1.1.1.49). Catalysed by glucose-6-phosphate 1-dehydrogenase: zwf (QBD29_09315). Alternatively: beta-D-Glucose 6-phosphate + NAD+ <=> D-Glucono-1,5-lactone 6-phosphate + NADH + H+ (R10907, EC 1.1.1.363). Catalysed by glucose-6-phosphate 1-dehydrogenase: zwf.
2. D-Glucono-1,5-lactone 6-phosphate => 6-Phospho-D-gluconate. D-Glucono-1,5-lactone 6-phosphate + H2O <=> 6-Phospho-D-gluconate (R02035, EC 3.1.1.31). Catalysed by 6-phosphogluconolactonase: pgl (QBD29_09320).
3. 6-Phospho-D-gluconate => D-Ribulose 5-phosphate. 6-Phospho-D-gluconate + NADP+ <=> D-Ribulose 5-phosphate + CO2 + NADPH + H+ (R01528, EC 1.1.1.44). Catalysed by 6-phosphogluconate dehydrogenase: gndA (QBD29_14560). Alternatively: 6-Phospho-D-gluconate + NAD+ <=> D-Ribulose 5-phosphate + CO2 + NADH + H+ (R10221, EC 1.1.1.343). Catalysed by 6-phosphogluconate dehydrogenase: gndA.
4. D-Ribulose 5-phosphate <=> D-Xylulose 5-phosphate (R01529, EC 5.1.3.1). Catalysed by ribulose-phosphate 3-epimerase: rpe (QBD29_09590).
5. From the product of step 3: D-Ribulose 5-phosphate <=> D-Ribose 5-phosphate. D-Ribose 5-phosphate <=> D-Ribulose 5-phosphate (R01056, EC 5.3.1.6). Catalysed by ribose 5-phosphate isomerase A: rpiA (QBD29_10650).
6. D-Ribose 5-phosphate + D-Xylulose 5-phosphate <=> Sedoheptulose 7-phosphate + D-Glyceraldehyde 3-phosphate. Sedoheptulose 7-phosphate + D-Glyceraldehyde 3-phosphate <=> D-Ribose 5-phosphate + D-Xylulose 5-phosphate (R01641, EC 2.2.1.1). Catalysed by transketolase: tkt (QBD29_10575).
7. Sedoheptulose 7-phosphate + D-Glyceraldehyde 3-phosphate <=> D-Erythrose 4-phosphate + D-Fructose 6-phosphate (R08575, EC 2.2.1.2). Catalysed by transaldolase: fsa (QBD29_03745).
8. D-Erythrose 4-phosphate + D-Xylulose 5-phosphate <=> D-Fructose 6-phosphate + D-Glyceraldehyde 3-phosphate. D-Fructose 6-phosphate + D-Glyceraldehyde 3-phosphate <=> D-Erythrose 4-phosphate + D-Xylulose 5-phosphate (R01067, EC 2.2.1.1). Catalysed by transketolase: tkt.
9. D-Fructose 6-phosphate <=> alpha-D-Glucose 6-phosphate. alpha-D-Glucose 6-phosphate <=> D-Fructose 6-phosphate (R13199, EC 5.3.1.9). Catalysed by glucose-6-phosphate isomerase: pgi (QBD29_09325).
10. alpha-D-Glucose 6-phosphate <=> beta-D-Glucose 6-phosphate (R02739, EC 5.3.1.9). Catalysed by glucose-6-phosphate isomerase: pgi.

Ethylmalonyl pathway (module M00373, complete in this genome)
1. Acetyl-CoA <=> Acetoacetyl-CoA. 2 Acetyl-CoA <=> CoA + Acetoacetyl-CoA (R00238, EC 2.3.1.9). Catalysed by acetyl-CoA C-acetyltransferase: QBD29_04645, QBD29_06245, QBD29_16270, QBD29_16570.
2. Acetoacetyl-CoA <=> (R)-3-Hydroxybutanoyl-CoA. (R)-3-Hydroxybutanoyl-CoA + NADP+ <=> Acetoacetyl-CoA + NADPH + H+ (R01977, EC 1.1.1.36). Catalysed by acetoacetyl-CoA reductase: QBD29_16275.
3. (R)-3-Hydroxybutanoyl-CoA <=> Crotonoyl-CoA. Reaction R03027.
4. Crotonoyl-CoA => (2S)-Ethylmalonyl-CoA. (2S)-Ethylmalonyl-CoA + NADP+ <=> Crotonoyl-CoA + CO2 + NADPH + H+ (R09291, EC 1.3.1.85). Catalysed by crotonyl-CoA carboxylase/reductase: ccrA (QBD29_12720).
5. (2S)-Ethylmalonyl-CoA <=> (2R)-Ethylmalonyl-CoA (R09979, EC 5.1.99.1). Catalysed by methylmalonyl-CoA/ethylmalonyl-CoA epimerase: mce (QBD29_06355).
6. (2R)-Ethylmalonyl-CoA => (2S)-Methylsuccinyl-CoA. Reaction R09292.
7. (2S)-Methylsuccinyl-CoA => 2-Methylfumaryl-CoA. Reaction R09293.
8. 2-Methylfumaryl-CoA <=> L-erythro-3-Methylmalyl-CoA. L-erythro-3-Methylmalyl-CoA <=> 2-Methylfumaryl-CoA + H2O (R05076, EC 4.2.1.148). Catalysed by 2-methylfumaryl-CoA hydratase: QBD29_06855.
9. L-erythro-3-Methylmalyl-CoA <=> Propanoyl-CoA + Glyoxylate. Propanoyl-CoA + Glyoxylate <=> L-erythro-3-Methylmalyl-CoA (R00934, EC 4.1.3.24). Catalysed by malyl-CoA/(S)-citramalyl-CoA lyase: QBD29_03580.
10. Glyoxylate <=> L-Malyl-CoA. L-Malyl-CoA <=> Acetyl-CoA + Glyoxylate (R00473, EC 4.1.3.24). Catalysed by malyl-CoA/(S)-citramalyl-CoA lyase: QBD29_03580.
11. L-Malyl-CoA => (S)-Malate. Reaction R10612.
12. From the product of step 9: Propanoyl-CoA => (S)-Methylmalonyl-CoA. ATP + Propanoyl-CoA + HCO3- <=> ADP + Orthophosphate + (S)-Methylmalonyl-CoA (R01859, EC 6.4.1.3). Catalysed by propionyl-CoA carboxylase alpha subunit: QBD29_10865; propionyl-CoA carboxylase beta subunit: QBD29_10890.
13. (S)-Methylmalonyl-CoA => (R)-Methylmalonyl-CoA. (R)-Methylmalonyl-CoA <=> (S)-Methylmalonyl-CoA (R02765, EC 5.1.99.1). Catalysed by methylmalonyl-CoA/ethylmalonyl-CoA epimerase: mce.
14. (R)-Methylmalonyl-CoA <=> Succinyl-CoA (R00833, EC 5.4.99.2). Catalysed by methylmalonyl-CoA mutase: scpA (QBD29_10845).

Glycolysis, core module involving three-carbon compounds (module M00002, complete in this genome)
1. Glycerone phosphate <=> D-Glyceraldehyde 3-phosphate. D-Glyceraldehyde 3-phosphate <=> Glycerone phosphate (R01015, EC 5.3.1.1). Catalysed by triosephosphate isomerase (TIM): tpiA (QBD29_11190).
2. D-Glyceraldehyde 3-phosphate <=> 3-Phospho-D-glyceroyl phosphate. D-Glyceraldehyde 3-phosphate + Orthophosphate + NAD+ <=> 3-Phospho-D-glyceroyl phosphate + NADH + H+ (R01061, EC 1.2.1.12). Catalysed by glyceraldehyde 3-phosphate dehydrogenase (phosphorylating): QBD29_06530, gap (QBD29_10580), gap (QBD29_16175).
3. 3-Phospho-D-glyceroyl phosphate <=> 3-Phospho-D-glycerate. ATP + 3-Phospho-D-glycerate <=> ADP + 3-Phospho-D-glyceroyl phosphate (R01512, EC 2.7.2.3). Catalysed by phosphoglycerate kinase: QBD29_10585.
4. 3-Phospho-D-glycerate <=> 2-Phospho-D-glycerate. 2-Phospho-D-glycerate <=> 3-Phospho-D-glycerate (R01518, EC 5.4.2.12). Catalysed by 2,3-bisphosphoglycerate-independent phosphoglycerate mutase: gpmI (QBD29_00640).
5. 2-Phospho-D-glycerate <=> Phosphoenolpyruvate. 2-Phospho-D-glycerate <=> Phosphoenolpyruvate + H2O (R00658, EC 4.2.1.11). Catalysed by enolase 1/2/3: eno (QBD29_05140).
6. Phosphoenolpyruvate => Pyruvate. ATP + Pyruvate <=> ADP + Phosphoenolpyruvate (R00200, EC 2.7.1.40). Catalysed by pyruvate kinase: pyk (QBD29_16415).

Citrate cycle, second carbon oxidation, 2-oxoglutarate => oxaloacetate (module M00011, complete in this genome)
1. 2-Oxoglutarate + Enzyme N6-(lipoyl)lysine => [Dihydrolipoyllysine-residue succinyltransferase] S-succinyldihydrolipoyllysine. Reaction R00621 then R03316 or R01700.
2. [Dihydrolipoyllysine-residue succinyltransferase] S-succinyldihydrolipoyllysine => Succinyl-CoA + Enzyme N6-(dihydrolipoyl)lysine. Succinyl-CoA + Enzyme N6-(dihydrolipoyl)lysine <=> CoA + [Dihydrolipoyllysine-residue succinyltransferase] S-succinyldihydrolipoyllysine (R02570, EC 2.3.1.61). Catalysed by 2-oxoglutarate dehydrogenase E2 component (dihydrolipoamide succinyltransferase): odhB (QBD29_08485).
3. Enzyme N6-(dihydrolipoyl)lysine => Enzyme N6-(lipoyl)lysine. Enzyme N6-(dihydrolipoyl)lysine + NAD+ <=> Enzyme N6-(lipoyl)lysine + NADH + H+ (R07618, EC 1.8.1.4). Catalysed by dihydrolipoyl dehydrogenase: lpdA (QBD29_08455), lpdA (QBD29_10300).
4. Succinyl-CoA <=> Succinate. ATP + Succinate + CoA <=> ADP + Orthophosphate + Succinyl-CoA (R00405, EC 6.2.1.5). Catalysed by succinyl-CoA synthetase alpha subunit: sucD (QBD29_08505); succinyl-CoA synthetase beta subunit: sucC (QBD29_08515).
5. Succinate <=> Fumarate. Quinone + Succinate <=> Hydroquinone + Fumarate (R02164, EC 1.3.5.1). Catalysed by succinate dehydrogenase flavoprotein subunit: sdhA (QBD29_06875); succinate dehydrogenase cytochrome b subunit: sdhC (QBD29_06865); succinate dehydrogenase membrane anchor subunit: sdhD (QBD29_06870).
6. Fumarate <=> (S)-Malate. (S)-Malate <=> Fumarate + H2O (R01082, EC 4.2.1.2). Catalysed by fumarate hydratase, class II: fumC (QBD29_11880).
7. (S)-Malate <=> Oxaloacetate. (S)-Malate + NAD+ <=> Oxaloacetate + NADH + H+ (R00342, EC 1.1.1.37). Catalysed by malate dehydrogenase: mdh (QBD29_06830).

Entner-Doudoroff pathway, glucose-6P => glyceraldehyde-3P + pyruvate (module M00008, complete in this genome)
1. beta-D-Glucose 6-phosphate => D-Glucono-1,5-lactone 6-phosphate. Reaction R02736 (zwf), as in step 1 of module M00004.
2. D-Glucono-1,5-lactone 6-phosphate => 6-Phospho-D-gluconate. Reaction R02035 (pgl), as in step 2 of module M00004.
3. 6-Phospho-D-gluconate => 2-Dehydro-3-deoxy-6-phospho-D-gluconate. 6-Phospho-D-gluconate <=> 2-Dehydro-3-deoxy-6-phospho-D-gluconate + H2O (R02036, EC 4.2.1.12). Catalysed by phosphogluconate dehydratase: edd (QBD29_05760).
4. 2-Dehydro-3-deoxy-6-phospho-D-gluconate <=> D-Glyceraldehyde 3-phosphate + Pyruvate (R05605, EC 4.1.2.14). Catalysed by 2-dehydro-3-deoxyphosphogluconate aldolase / (4S)-4-hydroxy-2-oxoglutarate aldolase: eda (QBD29_05765).

Glycine cleavage system (module M00621, complete in this genome)
1. Glycine + Lipoylprotein <=> [Protein]-S8-aminomethyldihydrolipoyllysine + CO2 (R03425, EC 1.4.4.2). Catalysed by glycine cleavage system P protein (glycine dehydrogenase): gcvP (QBD29_15540).
2. [Protein]-S8-aminomethyldihydrolipoyllysine + Tetrahydrofolate <=> Dihydrolipoylprotein + 5,10-Methylenetetrahydrofolate + Ammonia (R04125, EC 2.1.2.10). Catalysed by glycine cleavage system T protein (aminomethyltransferase): gcvT (QBD29_15530).
3. Dihydrolipoylprotein => Lipoylprotein. Dihydrolipoylprotein + NAD+ <=> Lipoylprotein + NADH + H+ (R03815, EC 1.8.1.4). Catalysed by dihydrolipoyl dehydrogenase: lpdA.
4. From the substrate of step 2: Glycine + Tetrahydrofolate => Ammonia + 5,10-Methylenetetrahydrofolate. Glycine + Tetrahydrofolate + NAD+ <=> 5,10-Methylenetetrahydrofolate + Ammonia + CO2 + NADH + H+ (R01221, EC 1.4.1.27). Catalysed by glycine cleavage system P protein (glycine dehydrogenase): gcvP; dihydrolipoyl dehydrogenase: lpdA; glycine cleavage system T protein (aminomethyltransferase): gcvT; glycine cleavage system H protein: gcvH (QBD29_15535).

Citrate cycle, first carbon oxidation, oxaloacetate => 2-oxoglutarate (module M00010, complete in this genome)
1. Oxaloacetate + Acetyl-CoA <=> Citrate. Citrate + CoA <=> Acetyl-CoA + H2O + Oxaloacetate (R00351, EC 2.3.3.1). Catalysed by citrate synthase: gltA (QBD29_10155).
2. Citrate => Isocitrate. Citrate <=> cis-Aconitate + H2O (R01325, EC 4.2.1.3). Catalysed by aconitate hydratase A / 2-methylisocitrate dehydratase: acnA (QBD29_08850). Then: Isocitrate <=> cis-Aconitate + H2O (R01900, EC 4.2.1.3). Catalysed by aconitate hydratase A / 2-methylisocitrate dehydratase: acnA. Alternatively: Citrate <=> Isocitrate (R01324, EC 4.2.1.3). Catalysed by aconitate hydratase A / 2-methylisocitrate dehydratase: acnA.
3. Isocitrate => 2-Oxoglutarate. Reaction R01899 then R00268 or R00267 or R00709.

CAM (Crassulacean acid metabolism), light (module M00169, complete in this genome)
1. (S)-Malate <=> Pyruvate + CO2. (S)-Malate + NADP+ <=> Pyruvate + CO2 + NADPH + H+ (R00216, EC 1.1.1.40). Catalysed by malate dehydrogenase (oxaloacetate-decarboxylating)(NADP+): QBD29_01210.
2. Pyruvate => Phosphoenolpyruvate. ATP + Pyruvate + Orthophosphate <=> AMP + Phosphoenolpyruvate + Diphosphate (R00206, EC 2.7.9.1). Catalysed by pyruvate, orthophosphate dikinase: QBD29_12165.

Reductive pentose phosphate cycle (Calvin cycle) (module M00165, partly present)
1. CO2 + D-Ribulose 1,5-bisphosphate => 3-Phospho-D-glycerate. Reaction R00024.
2. 3-Phospho-D-glycerate <=> 3-Phospho-D-glyceroyl phosphate. Reaction R01512 (QBD29_10585), as in step 3 of module M00002.
3. 3-Phospho-D-glyceroyl phosphate <=> D-Glyceraldehyde 3-phosphate. Reaction R01061 (QBD29_06530, gap), as in step 2 of module M00002.
4. D-Glyceraldehyde 3-phosphate <=> Glycerone phosphate. Reaction R01015 (tpiA), as in step 1 of module M00002.
5. D-Glyceraldehyde 3-phosphate + Glycerone phosphate <=> D-Fructose 1,6-bisphosphate. D-Fructose 1,6-bisphosphate <=> Glycerone phosphate + D-Glyceraldehyde 3-phosphate (R01068, EC 4.1.2.13). Catalysed by fructose-bisphosphate aldolase, class I: QBD29_10590.
6. D-Fructose 1,6-bisphosphate => D-Fructose 6-phosphate. D-Fructose 1,6-bisphosphate + H2O <=> D-Fructose 6-phosphate + Orthophosphate (R00762, EC 3.1.3.11). Catalysed by fructose-1,6-bisphosphatase II / sedoheptulose-1,7-bisphosphatase: glpX (QBD29_04540).
7. D-Fructose 6-phosphate + D-Glyceraldehyde 3-phosphate <=> D-Erythrose 4-phosphate + D-Xylulose 5-phosphate. Reaction R01067 (tkt), as in step 8 of module M00004.
8. D-Erythrose 4-phosphate + Glycerone phosphate => Sedoheptulose 1,7-bisphosphate. Sedoheptulose 1,7-bisphosphate <=> Glycerone phosphate + D-Erythrose 4-phosphate (R01829, EC 4.1.2.13). Catalysed by fructose-bisphosphate aldolase, class I: QBD29_10590.
9. From the product of step 7: D-Erythrose 4-phosphate + D-Fructose 6-phosphate <=> Sedoheptulose 7-phosphate + D-Glyceraldehyde 3-phosphate. Reaction R08575 (fsa), as in step 7 of module M00004.
10. From the product of step 8: Sedoheptulose 1,7-bisphosphate => Sedoheptulose 7-phosphate. Sedoheptulose 1,7-bisphosphate + H2O <=> Sedoheptulose 7-phosphate + Orthophosphate (R01845, EC 3.1.3.11, 3.1.3.37). Catalysed by fructose-1,6-bisphosphatase II / sedoheptulose-1,7-bisphosphatase: glpX.
11. Sedoheptulose 7-phosphate + D-Glyceraldehyde 3-phosphate <=> D-Ribose 5-phosphate + D-Xylulose 5-phosphate. Reaction R01641 (tkt), as in step 6 of module M00004.
12. D-Ribose 5-phosphate <=> D-Ribulose 5-phosphate. Reaction R01056 (rpiA), as in step 5 of module M00004.
13. From the product of step 11: D-Xylulose 5-phosphate <=> D-Ribulose 5-phosphate. Reaction R01529 (rpe), as in step 4 of module M00004.
14. D-Ribulose 5-phosphate => D-Ribulose 1,5-bisphosphate. Reaction R01523.

Serine biosynthesis, glycerate-3P => serine (module M00020, partly present)
1. 3-Phospho-D-glycerate => 3-Phosphonooxypyruvate. 3-Phospho-D-glycerate + NAD+ <=> 3-Phosphonooxypyruvate + NADH + H+ (R01513, EC 1.1.1.95). Catalysed by D-3-phosphoglycerate dehydrogenase / 2-oxoglutarate reductase: serA (QBD29_02400).
2. 3-Phosphonooxypyruvate => O-Phospho-L-serine. Reaction R04173.
3. O-Phospho-L-serine => L-Serine. O-Phospho-L-serine + H2O <=> L-Serine + Orthophosphate (R00582, EC 3.1.3.3). Catalysed by phosphoserine phosphatase: serB (QBD29_02410).

Further reactions
Acetyl-CoA => Malonyl-CoA. ATP + Acetyl-CoA + HCO3- <=> ADP + Orthophosphate + Malonyl-CoA (R00742, EC 6.4.1.2). Catalysed by acetyl-CoA carboxylase, biotin carboxylase subunit: accC (QBD29_10705); acetyl-CoA carboxylase carboxyl transferase subunit alpha: QBD29_03565; acetyl-CoA carboxylase carboxyl transferase subunit beta: accD (QBD29_00880); acetyl-CoA carboxylase biotin carboxyl carrier protein: accB (QBD29_10700).
3-Hydroxypropionyl-CoA => Propenoyl-CoA. 3-Hydroxypropionyl-CoA <=> Propenoyl-CoA + H2O (R03045, EC 4.2.1.17). Catalysed by 3-hydroxyacyl-CoA dehydrogenase / enoyl-CoA hydratase / 3-hydroxybutyryl-CoA epimerase: QBD29_04635.
(3S)-Citramalyl-CoA <=> Acetyl-CoA + Pyruvate (R00237, EC 4.1.3.25). Catalysed by malyl-CoA/(S)-citramalyl-CoA lyase: QBD29_03580.
Crotonoyl-CoA <=> (S)-3-Hydroxybutanoyl-CoA. (S)-3-Hydroxybutanoyl-CoA <=> Crotonoyl-CoA + H2O (R03026, EC 4.2.1.17). Catalysed by 3-hydroxyacyl-CoA dehydrogenase / enoyl-CoA hydratase / 3-hydroxybutyryl-CoA epimerase: QBD29_04635.
(S)-3-Hydroxybutanoyl-CoA <=> Acetoacetyl-CoA. (S)-3-Hydroxybutanoyl-CoA + NAD+ <=> Acetoacetyl-CoA + NADH + H+ (R01975, EC 1.1.1.35). Catalysed by 3-hydroxyacyl-CoA dehydrogenase / enoyl-CoA hydratase / 3-hydroxybutyryl-CoA epimerase: QBD29_04635.
Pyruvate => Oxaloacetate. ATP + Pyruvate + HCO3- <=> ADP + Orthophosphate + Oxaloacetate (R00344, EC 6.4.1.1). Catalysed by pyruvate carboxylase: pyc (QBD29_05975).
alpha-D-Glucose => alpha-D-Glucose 6-phosphate. ATP + alpha-D-Glucose <=> ADP + alpha-D-Glucose 6-phosphate (R01786, EC 2.7.1.2). Catalysed by glucokinase: QBD29_07305.
Glycine => L-Serine. 5,10-Methylenetetrahydrofolate + Glycine + H2O <=> Tetrahydrofolate + L-Serine (R00945, EC 2.1.2.1). Catalysed by glycine hydroxymethyltransferase: QBD29_04145.
(S)-Malate => L-Malyl-CoA. ATP + (S)-Malate + CoA <=> ADP + Orthophosphate + L-Malyl-CoA (R01256, EC 6.2.1.9). Catalysed by malate-CoA ligase subunit alpha: sucD (QBD29_08395).
Acetyl phosphate <=> Acetyl-CoA. Acetyl-CoA + Orthophosphate <=> CoA + Acetyl phosphate (R00230, EC 2.3.1.8). Catalysed by phosphate acetyltransferase: QBD29_12865.
Acetate => Acetyl-CoA. ATP + Acetate + CoA <=> AMP + Diphosphate + Acetyl-CoA (R00235, EC 6.2.1.1). Catalysed by acetyl-CoA synthetase: acs (QBD29_03970), QBD29_11460.
10-Formyltetrahydrofolate => 5,10-Methenyltetrahydrofolate. 5,10-Methenyltetrahydrofolate + H2O <=> 10-Formyltetrahydrofolate + H+ (R01655, EC 3.5.4.9). Catalysed by methylenetetrahydrofolate dehydrogenase (NADP+) / methenyltetrahydrofolate cyclohydrolase: folD (QBD29_05345).
5,10-Methenyltetrahydrofolate => 5,10-Methylenetetrahydrofolate. 5,10-Methylenetetrahydrofolate + NADP+ <=> 5,10-Methenyltetrahydrofolate + NADPH (R01220, EC 1.5.1.5). Catalysed by methylenetetrahydrofolate dehydrogenase (NADP+) / methenyltetrahydrofolate cyclohydrolase: folD.
3-Oxopropanoate => Acetyl-CoA. 3-Oxopropanoate + CoA + NAD+ <=> Acetyl-CoA + CO2 + NADH + H+ (R00705, EC 1.2.1.18, 1.2.1.27). Catalysed by malonate-semialdehyde dehydrogenase (acetylating) / methylmalonate-semialdehyde dehydrogenase: QBD29_09860.
3-Oxopropanoate => Acetyl-CoA. 3-Oxopropanoate + CoA + NADP+ <=> Acetyl-CoA + CO2 + NADPH + H+ (R00706, EC 1.2.1.18). Catalysed by malonate-semialdehyde dehydrogenase (acetylating) / methylmalonate-semialdehyde dehydrogenase: QBD29_09860.
Trimethylamine => 2-(Methylthio)ethanesulfonate. Trimethylamine + Coenzyme M <=> 2-(Methylthio)ethanesulfonate + Dimethylamine (R09124, EC 2.1.1.250). Catalysed by trimethylamine---corrinoid protein Co-methyltransferase: QBD29_07390, QBD29_07550, QBD29_09975, QBD29_12360, QBD29_12770.
Oxaloacetate => Phosphoenolpyruvate. ATP + Oxaloacetate <=> ADP + Phosphoenolpyruvate + CO2 (R00341, EC 4.1.1.49). Catalysed by phosphoenolpyruvate carboxykinase (ATP): QBD29_15200.
L-Serine => O-Acetyl-L-serine. L-Serine + Acetyl-CoA <=> O-Acetyl-L-serine + CoA (R00586, EC 2.3.1.30). Catalysed by serine O-acetyltransferase: cysE (QBD29_11985).
D-Ribose 5-phosphate <=> 5-Phospho-alpha-D-ribose 1-diphosphate. ATP + D-Ribose 5-phosphate <=> AMP + 5-Phospho-alpha-D-ribose 1-diphosphate (R01049, EC 2.7.6.1). Catalysed by ribose-phosphate pyrophosphokinase: QBD29_04305.
2-Oxoglutarate <=> L-Glutamate. L-Glutamate + NADP+ + H2O <=> 2-Oxoglutarate + Ammonia + NADPH + H+ (R00248, EC 1.4.1.3). Catalysed by glutamate dehydrogenase (NAD(P)+): QBD29_13740.
(Z)-But-2-ene-1,2,3-tricarboxylate <=> (2S,3R)-3-Hydroxybutane-1,2,3-tricarboxylate. (2S,3R)-3-Hydroxybutane-1,2,3-tricarboxylate <=> (Z)-But-2-ene-1,2,3-tricarboxylate + H2O (R04425, EC 4.2.1.99). Catalysed by aconitate hydratase A / 2-methylisocitrate dehydratase: acnA.
(S)-Malate <=> Acetyl-CoA + Glyoxylate. (S)-Malate + CoA <=> Acetyl-CoA + H2O + Glyoxylate (R00472, EC 2.3.3.9). Catalysed by malate synthase: QBD29_13160.
Pyruvate => Acetyl-CoA. Pyruvate + CoA + NAD+ <=> Acetyl-CoA + CO2 + NADH + H+ (R00209, EC 1.2.1.104). Catalysed by pyruvate dehydrogenase E1 component subunit alpha: pdhA (QBD29_10605); dihydrolipoyl dehydrogenase: lpdA.
2-Oxoglutarate => Succinyl-CoA. 2-Oxoglutarate + CoA + NAD+ <=> Succinyl-CoA + CO2 + NADH + H+ (R08549, EC 1.2.1.105). Catalysed by dihydrolipoyl dehydrogenase: lpdA; 2-oxoglutarate dehydrogenase E2 component (dihydrolipoamide succinyltransferase): odhB.
alpha-D-Glucose 6-phosphate <=> beta-D-Fructose 6-phosphate (R02740, EC 5.3.1.9). Catalysed by glucose-6-phosphate isomerase: pgi.
L-Serine => Ammonia + Pyruvate. L-Serine <=> Pyruvate + Ammonia (R00220, EC 4.3.1.19). Catalysed by threonine dehydratase: QBD29_00485.
Formate => CO2. Formate + NAD+ <=> H+ + CO2 + NADH (R00519, EC 1.17.1.9). Catalysed by formate dehydrogenase major subunit: fdhF (QBD29_04135); formate dehydrogenase beta subunit: QBD29_12105.
Formaldehyde => Formate. S-Formylglutathione + H2O <=> Formate + Glutathione (R00527, EC 3.1.2.12). Catalysed by S-formylglutathione hydrolase: fghA (QBD29_00715).

Modules complete in this genome
Cysteine biosynthesis, serine => cysteine (M00021)
Citrate cycle, first carbon oxidation, oxaloacetate => 2-oxoglutarate (M00010)
Citrate cycle, second carbon oxidation, 2-oxoglutarate => oxaloacetate (M00011)
Glycolysis, core module involving three-carbon compounds (M00002)
Pentose phosphate pathway (Pentose phosphate cycle) (M00004)
PRPP biosynthesis, ribose-5P => PRPP (M00005)
Pentose phosphate pathway, oxidative phase, glucose-6P => ribulose-5P (M00006)
Pentose phosphate pathway, non-oxidative phase, fructose-6P => ribose-5P (M00007)
Entner-Doudoroff pathway, glucose-6P => glyceraldehyde-3P + pyruvate (M00008)
Ethylmalonyl pathway (M00373)
Propanoyl-CoA metabolism, propanoyl-CoA => succinyl-CoA (M00741)
Glycine cleavage system (M00621)
CAM (Crassulacean acid metabolism), light (M00169)
